# Cardiolipin Biosynthesis CL(22:5(4Z,7Z,10Z,13Z,16Z)/18:2(9Z,12Z)/18:2(9Z,12Z)/18:1(11Z)) (SMP0095404, PW096425)

Organism: Rattus norvegicus
Category: Metabolic

## Summary
Cardiolipin (CL) is an important component of the inner mitochondrial membrane where it constitutes about 20% of the total lipid composition. It is essential for the optimal function of numerous enzymes that are involved in mitochondrial energy metabolism (Wikipedia). Cardiolipin biosynthesis occurs mainly in the mitochondria, but there also exists an alternative synthesis route for CDP-diacylglycerol that takes place in the endoplasmic reticulum. This second route may supplement this pathway. All membrane-localized enzymes are coloured dark green in the image. First, dihydroxyacetone phosphate (or glycerone phosphate) from glycolysis is used by the cytosolic enzyme glycerol-3-phosphate dehydrogenase [NAD(+)] to synthesize sn-glycerol 3-phosphate. Second, the mitochondrial outer membrane enzyme glycerol-3-phosphate acyltransferase esterifies an acyl-group to the sn-1 position of sn-glycerol 3-phosphate to form 1-acyl-sn-glycerol 3-phosphate (lysophosphatidic acid or LPA). Third, the enzyme 1-acyl-sn-glycerol-3-phosphate acyltransferase converts LPA into phosphatidic acid (PA or 1,2-diacyl-sn-glycerol 3-phosphate) by esterifying an acyl-group to the sn-2 position of the glycerol backbone. PA is then transferred to the inner mitochondrial membrane to continue cardiolipin synthesis. Fourth, magnesium-dependent phosphatidate cytidylyltransferase catalyzes the conversion of PA into CDP-diacylglycerol. Fifth, CDP-diacylglycerol--glycerol-3-phosphate 3-phosphatidyltransferase synthesizes phosphatidylglycerophosphate (PGP). Sixth, phosphatidylglycerophosphatase and protein-tyrosine phosphatase dephosphorylates PGP to form phosphatidylglycerol (PG). Last, cardiolipin synthase catalyzes the synthesis of cardiolipin by transferring a phosphatidyl group from a second CDP-diacylglycerol to PG. It requires a divalent metal cation cofactor.

## Proteins
Phosphatidate cytidylyltransferase (Cds2, G3V8W2); Phosphatidylglycerophosphatase and protein-tyrosine phosphatase 1 (Ptpmt1, G3V7B6); CDP-diacylglycerol--glycerol-3-phosphate 3-phosphatidyltransferase (Pgs1, D4A5W8); Cardiolipin synthase (CMP-forming) (Crls1, Q5U2V5); Glycerol-3-phosphate dehydrogenase [NAD(+)] (Gpd1l, D3ZAP9); Glycerol-3-phosphate acyltransferase 2, mitochondrial (Gpat2, D3ZI76); 1-acylglycerol-3-phosphate O-acyltransferase 1

## Metabolites
CDP-DG(18:2(9Z,12Z)/18:1(11Z)); CDP-DG(22:5(4Z,7Z,10Z,13Z,16Z)/18:2(9Z,12Z)); CL(22:5(4Z,7Z,10Z,13Z,16Z)/18:2(9Z,12Z)/18:2(9Z,12Z)/18:1(11Z)); Coenzyme A; Cytidine monophosphate; Cytidine triphosphate; Dihydroxyacetone phosphate; Glycerol 3-phosphate; Hydrogen Ion; LPA(22:5(4Z,7Z,10Z,13Z,16Z)/0:0); Linoleoyl-CoA; NAD; NADH; Osbondoyl-CoA; PA(22:5(4Z,7Z,10Z,13Z,16Z)/18:2(9Z,12Z)); PG(22:5(4Z,7Z,10Z,13Z,16Z)/18:2(9Z,12Z)); PGP(22:5(4Z,7Z,10Z,13Z,16Z)/18:2(9Z,12Z)); Phosphate; Pyrophosphate; Water

## Reactions and transport
1. NADH + Dihydroxyacetone phosphate + Hydrogen Ion => NAD + Glycerol 3-phosphate; catalyst: Glycerol-3-phosphate dehydrogenase [NAD(+)], cytoplasmic (Gpd1l)
2. Osbondoyl-CoA + Glycerol 3-phosphate => Coenzyme A + LPA(22:5(4Z,7Z,10Z,13Z,16Z)/0:0); catalyst: Glycerol-3-phosphate acyltransferase 2, mitochondrial (Gpat2)
3. Linoleoyl-CoA + LPA(22:5(4Z,7Z,10Z,13Z,16Z)/0:0) => Coenzyme A + PA(22:5(4Z,7Z,10Z,13Z,16Z)/18:2(9Z,12Z)); catalyst: 1-acylglycerol-3-phosphate O-acyltransferase 1
4. Transport: PA(22:5(4Z,7Z,10Z,13Z,16Z)/18:2(9Z,12Z)) [Mitochondrial Outer Membrane] => PA(22:5(4Z,7Z,10Z,13Z,16Z)/18:2(9Z,12Z)) [Mitochondrial Inner Membrane]
5. PA(22:5(4Z,7Z,10Z,13Z,16Z)/18:2(9Z,12Z)) + Cytidine triphosphate => CDP-DG(22:5(4Z,7Z,10Z,13Z,16Z)/18:2(9Z,12Z)) + Pyrophosphate; catalyst: Phosphatidate cytidylyltransferase (Cds2); EC 2.7.7.41
6. CDP-DG(22:5(4Z,7Z,10Z,13Z,16Z)/18:2(9Z,12Z)) + Glycerol 3-phosphate => Cytidine monophosphate + PGP(22:5(4Z,7Z,10Z,13Z,16Z)/18:2(9Z,12Z)); catalyst: CDP-diacylglycerol--glycerol-3-phosphate 3-phosphatidyltransferase (Pgs1); EC 2.7.8.5
7. Water + PGP(22:5(4Z,7Z,10Z,13Z,16Z)/18:2(9Z,12Z)) => PG(22:5(4Z,7Z,10Z,13Z,16Z)/18:2(9Z,12Z)) + Phosphate; catalyst: Phosphatidylglycerophosphatase and protein-tyrosine phosphatase 1 (Ptpmt1)
8. CDP-DG(18:2(9Z,12Z)/18:1(11Z)) + PG(22:5(4Z,7Z,10Z,13Z,16Z)/18:2(9Z,12Z)) => Cytidine monophosphate + CL(22:5(4Z,7Z,10Z,13Z,16Z)/18:2(9Z,12Z)/18:2(9Z,12Z)/18:1(11Z)); catalyst: Cardiolipin synthase (CMP-forming) (Crls1)

## Linked pathways
Glycolysis via Dihydroxyacetone phosphate